Cardiolipin Biosynthesis CL(18:2(9Z,12Z)/18:4(6Z,9Z,12Z,15Z)/18:2(9Z,12Z)/16:1(9Z)) (SMP0217842)

Organism: Homo sapiens
Category: Metabolite Pathway / Metabolic

Description:
Cardiolipin (CL) is an important component of the inner mitochondrial membrane where it constitutes about 20% of the total lipid composition. It is essential for the optimal function of numerous enzymes that are involved in mitochondrial energy metabolism (Wikipedia). Cardiolipin biosynthesis occurs mainly in the mitochondria, but there also exists an alternative synthesis route for CDP-diacylglycerol that takes place in the endoplasmic reticulum. This second route may supplement this pathway. All membrane-localized enzymes are coloured dark green in the image. First, dihydroxyacetone phosphate (or glycerone phosphate) from glycolysis is used by the cytosolic enzyme glycerol-3-phosphate dehydrogenase [NAD(+)] to synthesize sn-glycerol 3-phosphate. Second, the mitochondrial outer membrane enzyme glycerol-3-phosphate acyltransferase esterifies an acyl-group to the sn-1 position of sn-glycerol 3-phosphate to form 1-acyl-sn-glycerol 3-phosphate (lysophosphatidic acid or LPA). Third, the enzyme 1-acyl-sn-glycerol-3-phosphate acyltransferase converts LPA into phosphatidic acid (PA or 1,2-diacyl-sn-glycerol 3-phosphate) by esterifying an acyl-group to the sn-2 position of the glycerol backbone. PA is then transferred to the inner mitochondrial membrane to continue cardiolipin synthesis. Fourth, magnesium-dependent phosphatidate cytidylyltransferase catalyzes the conversion of PA into CDP-diacylglycerol. Fifth, CDP-diacylglycerol--glycerol-3-phosphate 3-phosphatidyltransferase synthesizes phosphatidylglycerophosphate (PGP). Sixth, phosphatidylglycerophosphatase and protein-tyrosine phosphatase dephosphorylates PGP to form phosphatidylglycerol (PG). Last, cardiolipin synthase catalyzes the synthesis of cardiolipin by transferring a phosphatidyl group from a second CDP-diacylglycerol to PG. It requires a divalent metal cation cofactor.

References:
PMID 16678169, PMID 21173190, PMID 22409430, PMID 18238778, PMID 16460752, PMID 24549054, PMID 7772607, PMID 14702039, PMID 17974005